A KEGG organism pathway
Organism: Halomicrobium sp. ZPS1 (Prokaryotes > Archaea > Methanobacteriota > Halomicrobium)
Projected from a reference pathway through KEGG orthologs, so not all of it need apply to this organism.
Only part of this genome's gene assignments is listed here.

[Reactions]
  3-Oxoadipyl-CoA => Succinyl-CoA + Acetyl-CoA. Succinyl-CoA + Acetyl-CoA <=> CoA + 3-Oxoadipyl-CoA (R00829, EC 2.3.1.16). Catalysed by acetyl-CoA acyltransferase: GBQ70_06855.
  3-Oxopimeloyl-CoA => Glutaryl-CoA. 3-Oxopimeloyl-CoA + CoA <=> Glutaryl-CoA + Acetyl-CoA (R05586, EC 2.3.1.16). Catalysed by acetyl-CoA acyltransferase: GBQ70_06855.
  Acetoacetyl-CoA => Acetyl-CoA. 2 Acetyl-CoA <=> CoA + Acetoacetyl-CoA (R00238, EC 2.3.1.16, 2.3.1.9). Catalysed by acetyl-CoA C-acetyltransferase: GBQ70_01335, GBQ70_14575; acetyl-CoA acyltransferase: GBQ70_06855.

Name of this pathway: Benzoate degradation - Halomicrobium sp. ZPS1
KEGG pathway hazp00362
Class: Metabolism > Xenobiotics biodegradation and metabolism
